Amino sugar and nucleotide sugar metabolism in Ligilactobacillus salivarius
Subsystem of Lactobacillus salivarius strain DSM 20554 (Tjmoutinho/Lactobacillus), a genome-scale metabolic model of Ligilactobacillus salivarius. It holds 16 reactions and 19 genes.
The model file names no subsystems; reactions are grouped by the subsystem or pathway that their identifiers have in BiGG, VMH, KEGG or MetaCyc, so a group may be only a fragment of its pathway.

reaction | equation | compartment | EC | gene rule | PMID
N-Acetylneuraminate pyruvate-lyase (N-acetyl-D-mannosamine-forming) | Neu5Ac <-> Pyruvate + N-Acetyl-D-mannosamine | cytosol | 2.7.1.59, 4.1.3.3, 4.2.1.66 | 1624__SBML_DOT:SBML_DOT__peg_._1140 or 1624__SBML_DOT:SBML_DOT__peg_._1140 | -
ATP:N-acyl-D-mannosamine 6-phosphotransferase | ATP + N-Acetyl-D-mannosamine <-> ADP + H+ + N-Acetylmannosamine 6-phosphate | cytosol | 2.7.1.60 | 1624__SBML_DOT:SBML_DOT__peg_._1139 | -
N-Acetyl-D-glucosamine 6-phosphate 2-epimerase | N-Acetyl-D-glucosamine 6-phosphate <-> N-Acetylmannosamine 6-phosphate | cytosol | 5.1.3.9 | 1624__SBML_DOT:SBML_DOT__peg_._1141 | -
CDP-3,6-dideoxy-D-glucose 2-epimerase | CDPparatose <-> CDPtyvelose | cytosol | 5.1.3.10 | 1624__SBML_DOT:SBML_DOT__peg_._302 | -
N-Acetyl-D-glucosamine-6-phosphate amidohydrolase | H2O + N-Acetyl-D-glucosamine 6-phosphate <-> Acetate + D-Glucosamine phosphate | cytosol | 3.5.1.25 | 1624__SBML_DOT:SBML_DOT__peg_._487 | -
D-glucosamine-6-phosphate aminohydrolase (ketol isomerizing) | H2O + D-Glucosamine phosphate -> NH3 + D-fructose-6-phosphate | cytosol | 3.5.99.6 | 1624__SBML_DOT:SBML_DOT__peg_._486 | -
D-Glucosamine 1-phosphate 1,6-phosphomutase | D-Glucosamine1-phosphate <-> D-Glucosamine phosphate | cytosol | 5.4.2.10 | 1624__SBML_DOT:SBML_DOT__peg_._188 or 1624__SBML_DOT:SBML_DOT__peg_._220 | -
UTP:alpha-D-xylose-1-phosphate uridylyltransferase | UTP + alpha-D-Xylose 1-phosphate <-> PPi + H+ + UDP-xylose | cytosol | 2.7.7.11 | 1624__SBML_DOT:SBML_DOT__peg_._536 or 1624__SBML_DOT:SBML_DOT__peg_._537 | -
UDP-N-acetylmuramate:NADP+ oxidoreductase | NADP + UDP-MurNAc <-> NADPH + H+ + UDP-N-acetylglucosamine enolpyruvate | cytosol | 1.1.1.158, 1.3.1.98 | 1624__SBML_DOT:SBML_DOT__peg_._192 | -
Phosphoenolpyruvate:UDP-N-acetyl-D-glucosamine 1-carboxyvinyl-transferase | UDP-N-acetylglucosamine + Phosphoenolpyruvate <-> Phosphate + UDP-N-acetylglucosamine enolpyruvate | cytosol | 2.5.1.7 | 1624__SBML_DOT:SBML_DOT__peg_._1277 or 1624__SBML_DOT:SBML_DOT__peg_._1595 | -
Acetyl-CoA:D-glucosamine-1-phosphate N-acetyltransferase | Acetyl-CoA + D-Glucosamine1-phosphate -> CoA + H+ + N-Acetyl-D-glucosamine1-phosphate | cytosol | 2.3.1.157 | 1624__SBML_DOT:SBML_DOT__peg_._1250 and 1624__SBML_DOT:SBML_DOT__peg_._1250 | -
UTP:N-acetyl-alpha-D-glucosamine-1-phosphate uridylyltransferase | UTP + N-Acetyl-D-glucosamine1-phosphate <-> PPi + UDP-N-acetylglucosamine | cytosol | 2.7.7.23 | (1624__SBML_DOT:SBML_DOT__peg_._1250 and 1624__SBML_DOT:SBML_DOT__peg_._1250) or 1624__SBML_DOT:SBML_DOT__peg_._319 | -
UDP-N-acetyl-D-glucosamine 2-epimerase | H2O + UDP-N-acetylglucosamine -> UDP + N-Acetyl-D-mannosamine | cytosol | 3.2.1.183, 5.1.3.14 | 1624__SBML_DOT:SBML_DOT__peg_._302 | -
UDP-N-acetyl-D-glucosamine 4-epimerase | UDP-N-acetylglucosamine <-> UDP-N-acetyl-D-galactosamine | cytosol | 5.1.3.2, 5.1.3.7 | 1624__SBML_DOT:SBML_DOT__peg_._1325 or 1624__SBML_DOT:SBML_DOT__peg_._524 or 1624__SBML_DOT:SBML_DOT__peg_._961 | -
UDP-N-acetyl-D-glucosamine 2-epimerase | UDP-N-acetylglucosamine <-> UDP-N-acetyl-D-mannosamine | cytosol | 5.1.3.14 | 1624__SBML_DOT:SBML_DOT__peg_._302 | -
ATP:D-galacturonate 1-phosphotransferase | ATP + D-Galacturonate <-> ADP + H+ + D-Galacturonate 1-phosphate | cytosol | 2.7.1.44 | 1624__SBML_DOT:SBML_DOT__peg_._1818 | -

Genes: 1624__SBML_DOT:SBML_DOT__peg_._1140, 1624__SBML_DOT:SBML_DOT__peg_._302, 1624__SBML_DOT:SBML_DOT__peg_._1325, 1624__SBML_DOT:SBML_DOT__peg_._524, 1624__SBML_DOT:SBML_DOT__peg_._961, 1624__SBML_DOT:SBML_DOT__peg_._487, 1624__SBML_DOT:SBML_DOT__peg_._536, 1624__SBML_DOT:SBML_DOT__peg_._537, 1624__SBML_DOT:SBML_DOT__peg_._1139, 1624__SBML_DOT:SBML_DOT__peg_._486, 1624__SBML_DOT:SBML_DOT__peg_._1141, 1624__SBML_DOT:SBML_DOT__peg_._192, 1624__SBML_DOT:SBML_DOT__peg_._1277, 1624__SBML_DOT:SBML_DOT__peg_._1595, 1624__SBML_DOT:SBML_DOT__peg_._1250, 1624__SBML_DOT:SBML_DOT__peg_._1818, 1624__SBML_DOT:SBML_DOT__peg_._188, 1624__SBML_DOT:SBML_DOT__peg_._220, 1624__SBML_DOT:SBML_DOT__peg_._319